Membrane Lipid Metabolism in an organism or community that the file does not name
Subsystem of Model Exported from COBRA Toolbox (ZenglerLab/Thauera), a genome-scale metabolic model of an organism or community that the file does not name. It holds 41 reactions and 20 genes.

1. 3-hydroxyacyl-CoA dehydratase (3-hydroxydodecanoyl-CoA) (ECOAH5), EC 4.2.1.17, 4.2.1.74
   (S)-3-Hydroxydodecanoyl-CoA ⇌ H2O + Trans-Dodec-2-enoyl-CoA  (unknownCompartment1)
   Genes: TMZ1T_RS03935 and TMZ1T_RS04280

2. Acyl-CoA dehydrogenase (dodecanoyl-CoA) (ACOAD5f), EC 1.3.3.6, 1.3.8.7, 1.3.8.8
   Dodecanoyl-CoA (n-C12:0CoA) + Flavin adenine dinucleotide oxidized ⇌ Flavin adenine dinucleotide reduced + Trans-Dodec-2-enoyl-CoA  (unknownCompartment1)
   Genes: TMZ1T_RS03925

3. Acyl-CoA dehydrogenase (octadecanoyl-CoA) (ACOAD8f)
   Stearoyl-CoA (n-C18:0CoA) + Flavin adenine dinucleotide oxidized ⇌ Flavin adenine dinucleotide reduced + Trans-Octadec-2-enoyl-CoA  (unknownCompartment1)
   Genes: TMZ1T_RS03570 or TMZ1T_RS11205 or TMZ1T_RS03925

4. 3-hydroxyacyl-CoA dehydratase (3-hydroxyoctadecanoyl-CoA) (ECOAH8), EC 4.2.1.134, 4.2.1.17
   (S)-3-Hydroxyoctadecanoyl-CoA ⇌ Trans-Octadec-2-enoyl-CoA + H2O  (unknownCompartment1)
   Genes: TMZ1T_RS03935 and TMZ1T_RS04280

5. 3-cis-2-trans-enoyl-CoA isomerase (CTECOAI8), EC 5.3.3.8
   Octadecenoyl-CoA (n-C18:1CoA) ⇌ Trans-Octadec-2-enoyl-CoA  (unknownCompartment1)
   Genes: TMZ1T_RS03125

6. Acyl-CoA dehydrogenase (octanoyl-CoA) (ACOAD3f), EC 1.3.3.6, 1.3.8.7, 1.3.8.8
   Octanoyl-CoA (n-C8:0CoA) + Flavin adenine dinucleotide oxidized ⇌ Flavin adenine dinucleotide reduced + Trans-Oct-2-enoyl-CoA  (unknownCompartment1)
   Genes: TMZ1T_RS03925

7. 3-hydroxyacyl-CoA dehydratase (3-hydroxyoctanoyl-CoA) (ECOAH3), EC 4.2.1.17, 4.2.1.74
   (S)-3-Hydroxyoctanoyl-CoA ⇌ H2O + Trans-Oct-2-enoyl-CoA  (unknownCompartment1)
   Genes: TMZ1T_RS03935 and TMZ1T_RS04280

8. Acyl-CoA dehydrogenase (hexanoyl-CoA) (ACOAD2f), EC 1.3.99.3
   Hexanoyl-CoA (n-C6:0CoA) + Flavin adenine dinucleotide oxidized ⇌ Flavin adenine dinucleotide reduced + Trans-Hex-2-enoyl-CoA  (unknownCompartment1)
   Genes: TMZ1T_RS03925

9. 3-hydroxyacyl-CoA dehydratase (3-hydroxyhexanoyl-CoA) (ECOAH2), EC 4.2.1.17, 4.2.1.74
   (S)-3-Hydroxyhexanoyl-CoA ⇌ Trans-Hex-2-enoyl-CoA + H2O  (unknownCompartment1)
   Genes: TMZ1T_RS03935 and TMZ1T_RS04280

10. Acyl-CoA dehydrogenase (decanoyl-CoA) (ACOAD4f), EC 1.3.99.3
   Decanoyl-CoA (n-C10:0CoA) + Flavin adenine dinucleotide oxidized ⇌ Flavin adenine dinucleotide reduced + Trans-Dec-2-enoyl-CoA  (unknownCompartment1)
   Genes: TMZ1T_RS03570 or TMZ1T_RS11205 or TMZ1T_RS03925

11. 3-hydroxyacyl-CoA dehydratase (3-hydroxydecanoyl-CoA) (ECOAH4), EC 4.2.1.17, 4.2.1.74
   (S)-3-Hydroxydecanoyl-CoA ⇌ Trans-Dec-2-enoyl-CoA + H2O  (unknownCompartment1)
   Genes: TMZ1T_RS03935 and TMZ1T_RS04280

12. Acyl-CoA dehydrogenase (tetradecanoyl-CoA) (ACOAD6f), EC 1.3.3.6, 1.3.8.7, 1.3.8.8
   Tetradecanoyl-CoA (n-C14:0CoA) + Flavin adenine dinucleotide oxidized ⇌ Flavin adenine dinucleotide reduced + Trans-Tetradec-2-enoyl-CoA  (unknownCompartment1)
   Genes: TMZ1T_RS03925

13. 3-hydroxyacyl-CoA dehydratase (3-hydroxytetradecanoyl-CoA) (ECOAH6), EC 4.2.1.17, 4.2.1.74
   (S)-3-Hydroxytetradecanoyl-CoA ⇌ H2O + Trans-Tetradec-2-enoyl-CoA  (unknownCompartment1)
   Genes: TMZ1T_RS03935 and TMZ1T_RS04280

14. 3-cis-2-trans-enoyl-CoA isomerase (CTECOAI6), EC 5.3.3.8
   Tetradecenoyl-CoA (n-C14:1CoA) ⇌ Trans-Tetradec-2-enoyl-CoA  (unknownCompartment1)
   Genes: TMZ1T_RS03125

15. 3-hydroxyacyl-CoA dehydrogenase (3-oxooctadecanoyl-CoA), peroxisomal (HACD8), EC 1.1.1.35
   H+ + 3-Oxooctadecanoyl-CoA + Nicotinamide adenine dinucleotide - reduced ⇌ (S)-3-Hydroxyoctadecanoyl-CoA + Nicotinamide adenine dinucleotide  (unknownCompartment1)
   Genes: TMZ1T_RS03935 or TMZ1T_RS03945

16. Acetyl-CoA acyltransferase (hexadecanoyl-CoA), ® (ACACT8r)
   3-Oxooctadecanoyl-CoA + Coenzyme A ⇌ Acetyl-CoA + Palmitoyl-CoA (n-C16:0CoA)  (unknownCompartment1)
   Genes: TMZ1T_RS03930 or TMZ1T_RS03950 or TMZ1T_RS07420 or TMZ1T_RS11855 or TMZ1T_RS01970 or TMZ1T_RS03565

17. Acetyl-CoA carboxylase (ACCOAC), EC 6.4.1.2
   Acetyl-CoA + ATP + Bicarbonate → H+ + ADP + Phosphate + Malonyl CoA  (unknownCompartment1)
   Genes: TMZ1T_RS16440

18. Malonyl-CoA-ACP transacylase (MCOATA), EC 2.3.1.-, 2.3.1.0, 2.3.1.39
   Malonyl CoA + Acyl carrier protein ⇌ Coenzyme A + Malonyl-[acyl-carrier protein]  (unknownCompartment1)

19. Malonyl-ACP decarboxylase (MACPD), EC 2.3.1, 4.1.1.87
   H+ + Malonyl-[acyl-carrier protein] → Acetyl-ACP + CO2  (unknownCompartment1)
   Genes: TMZ1T_RS11510

20. Beta-ketoacyl-ACP synthase (KAS14), EC 2.3.1.-, 2.3.1.179, 2.3.1.180
   H+ + Acetyl-ACP + Malonyl-[acyl-carrier protein] → Acetoacetyl-ACP + CO2 + Acyl carrier protein  (unknownCompartment1)
   Genes: TMZ1T_RS11510

21. Acetyl-CoA ACP transacylase (ACOATA), EC 2.3.1.-, 2.3.1.179, 2.3.1.180
   Acetyl-CoA + Acyl carrier protein ⇌ Acetyl-ACP + Coenzyme A  (unknownCompartment1)
   Genes: TMZ1T_RS03565 or TMZ1T_RS03930

22. Beta-ketoacyl-ACP synthase (2) (KAS15), EC 2.3.1.180
   H+ + Acetyl-CoA + Malonyl-[acyl-carrier protein] → Acetoacetyl-ACP + Coenzyme A + CO2  (unknownCompartment1)
   Genes: TMZ1T_RS11530

23. Acetyl-CoA C-acyltransferase (tetradecanoyl-CoA) (r) (ACACT7r), EC 2.3.1.155, 2.3.1.16, 2.3.1.9
   Acetyl-CoA + Tetradecanoyl-CoA (n-C14:0CoA) ⇌ 3-Oxohexadecanoyl-CoA + Coenzyme A  (unknownCompartment1)
   Genes: (TMZ1T_RS03570 or TMZ1T_RS01965 or TMZ1T_RS03925) and (TMZ1T_RS03935 or TMZ1T_RS04280) and TMZ1T_RS03945 and (TMZ1T_RS01970 or TMZ1T_RS03950) and (TMZ1T_RS03565 or TMZ1T_RS03930 or TMZ1T_RS11855 or TMZ1T_RS12690)

24. 3-hydroxyacyl-CoA dehydrogenase (3-oxohexadecanoyl-CoA) (HACD7), EC 1.1.1.211, 1.1.1.35
   H+ + 3-Oxohexadecanoyl-CoA + Nicotinamide adenine dinucleotide - reduced ⇌ Nicotinamide adenine dinucleotide + (S)-3-Hydroxyhexadecanoyl-CoA  (unknownCompartment1)
   Genes: TMZ1T_RS03935 or TMZ1T_RS03945

25. 3-hydroxyacyl-CoA dehydratase (3-hydroxyhexadecanoyl-CoA) (ECOAH7), EC 4.2.1.17, 4.2.1.74
   (S)-3-Hydroxyhexadecanoyl-CoA ⇌ H2O + Trans-Hexadec-2-enoyl-CoA  (unknownCompartment1)
   Genes: TMZ1T_RS03935 and TMZ1T_RS04280

26. Acyl-CoA dehydrogenase (hexadecanoyl-CoA) (ACOAD7f), EC 1.3.3.6, 1.3.8.7, 1.3.8.8
   Palmitoyl-CoA (n-C16:0CoA) + Flavin adenine dinucleotide oxidized ⇌ Flavin adenine dinucleotide reduced + Trans-Hexadec-2-enoyl-CoA  (unknownCompartment1)
   Genes: TMZ1T_RS03925

27. 3-cis-2-trans-enoyl-CoA isomerase (CTECOAI7), EC 5.3.3.8
   Hexadecenoyl-CoA (n-C16:1CoA) ⇌ Trans-Hexadec-2-enoyl-CoA  (unknownCompartment1)
   Genes: TMZ1T_RS03125

28. Acetyl-CoA C-acyltransferase (butanoyl-CoA) (r) (ACACT2r), EC 2.3.1.16, 2.3.1.9
   Acetyl-CoA + Butanoyl-CoA ⇌ 3-Oxohexanoyl-CoA + Coenzyme A  (unknownCompartment1)
   Genes: (TMZ1T_RS03570 or TMZ1T_RS01965 or TMZ1T_RS03925) and (TMZ1T_RS03935 or TMZ1T_RS04280) and TMZ1T_RS03945 and (TMZ1T_RS01970 or TMZ1T_RS03950) and (TMZ1T_RS03565 or TMZ1T_RS03930 or TMZ1T_RS11855 or TMZ1T_RS12690)

29. 3-hydroxyacyl-CoA dehydrogenase (3-oxohexanoyl-CoA) (HACD2), EC 1.1.1.211, 1.1.1.35
   H+ + 3-Oxohexanoyl-CoA + Nicotinamide adenine dinucleotide - reduced ⇌ Nicotinamide adenine dinucleotide + (S)-3-Hydroxyhexanoyl-CoA  (unknownCompartment1)
   Genes: TMZ1T_RS03935 or TMZ1T_RS03945

30. Acetyl-CoA C-acyltransferase (hexanoyl-CoA) (r) (ACACT3r), EC 2.3.1.9
   Acetyl-CoA + Hexanoyl-CoA (n-C6:0CoA) ⇌ 3-Oxooctanoyl-CoA + Coenzyme A  (unknownCompartment1)
   Genes: (TMZ1T_RS03570 or TMZ1T_RS01965 or TMZ1T_RS03925) and (TMZ1T_RS03935 or TMZ1T_RS04280) and TMZ1T_RS03945 and (TMZ1T_RS01970 or TMZ1T_RS03950) and (TMZ1T_RS03565 or TMZ1T_RS03930 or TMZ1T_RS11855 or TMZ1T_RS12690)

31. 3-hydroxyacyl-CoA dehydrogenase (3-oxooctanoyl-CoA) (HACD3), EC 1.1.1.211, 1.1.1.35
   H+ + 3-Oxooctanoyl-CoA + Nicotinamide adenine dinucleotide - reduced ⇌ Nicotinamide adenine dinucleotide + (S)-3-Hydroxyoctanoyl-CoA  (unknownCompartment1)
   Genes: TMZ1T_RS03935 or TMZ1T_RS03945

32. Acetyl-CoA C-acyltransferase (octanoyl-CoA) (r) (ACACT4r), EC 2.3.1.16, 2.3.1.9
   Acetyl-CoA + Octanoyl-CoA (n-C8:0CoA) ⇌ 3-Oxodecanoyl-CoA + Coenzyme A  (unknownCompartment1)
   Genes: (TMZ1T_RS03570 or TMZ1T_RS01965 or TMZ1T_RS03925) and (TMZ1T_RS03935 or TMZ1T_RS04280) and TMZ1T_RS03945 and (TMZ1T_RS01970 or TMZ1T_RS03950) and (TMZ1T_RS03565 or TMZ1T_RS03930 or TMZ1T_RS11855 or TMZ1T_RS12690)

33. 3-hydroxyacyl-CoA dehydrogenase (3-oxodecanoyl-CoA) (HACD4), EC 1.1.1.211, 1.1.1.35
   H+ + 3-Oxodecanoyl-CoA + Nicotinamide adenine dinucleotide - reduced ⇌ Nicotinamide adenine dinucleotide + (S)-3-Hydroxydecanoyl-CoA  (unknownCompartment1)
   Genes: TMZ1T_RS03935 or TMZ1T_RS03945

34. Acetyl-CoA C-acyltransferase (decanoyl-CoA) (r) (ACACT5r), EC 2.3.1.9
   Acetyl-CoA + Decanoyl-CoA (n-C10:0CoA) ⇌ 3-Oxododecanoyl-CoA + Coenzyme A  (unknownCompartment1)
   Genes: (TMZ1T_RS03570 or TMZ1T_RS01965 or TMZ1T_RS03925) and (TMZ1T_RS03935 or TMZ1T_RS04280) and TMZ1T_RS03945 and (TMZ1T_RS01970 or TMZ1T_RS03950) and (TMZ1T_RS03565 or TMZ1T_RS03930 or TMZ1T_RS11855 or TMZ1T_RS12690)

35. Acetyl-CoA C-acyltransferase (dodecanoyl-CoA) (r) (ACACT6r), EC 2.3.1.16, 2.3.1.9
   Acetyl-CoA + Dodecanoyl-CoA (n-C12:0CoA) ⇌ 3-Oxotetradecanoyl-CoA + Coenzyme A  (unknownCompartment1)
   Genes: (TMZ1T_RS03570 or TMZ1T_RS01965 or TMZ1T_RS03925) and (TMZ1T_RS03935 or TMZ1T_RS04280) and TMZ1T_RS03945 and (TMZ1T_RS01970 or TMZ1T_RS03950) and (TMZ1T_RS03565 or TMZ1T_RS03930 or TMZ1T_RS11855 or TMZ1T_RS12690)

36. 3-hydroxyacyl-CoA dehydrogenase (3-oxotetradecanoyl-CoA) (HACD6), EC 1.1.1.211, 1.1.1.35
   H+ + 3-Oxotetradecanoyl-CoA + Nicotinamide adenine dinucleotide - reduced ⇌ Nicotinamide adenine dinucleotide + (S)-3-Hydroxytetradecanoyl-CoA  (unknownCompartment1)
   Genes: TMZ1T_RS03935 or TMZ1T_RS03945

37. Acetyl-CoA C-acetyltransferase (ACACT1r), EC 2.3.1.9
   2 Acetyl-CoA ⇌ Acetoacetyl-CoA + Coenzyme A  (unknownCompartment1)
   Genes: (TMZ1T_RS01975 or TMZ1T_RS03565 or TMZ1T_RS03930 or TMZ1T_RS04280) and (TMZ1T_RS01970 or TMZ1T_RS03950) and (TMZ1T_RS03565 or TMZ1T_RS03930 or TMZ1T_RS11855 or TMZ1T_RS12690) and TMZ1T_RS03945

38. 3-hydroxyacyl-CoA dehydrogenase (acetoacetyl-CoA) (HACD1), EC 1.1.1.35
   H+ + Acetoacetyl-CoA + Nicotinamide adenine dinucleotide - reduced ⇌ Nicotinamide adenine dinucleotide + (S)-3-Hydroxybutanoyl-CoA  (unknownCompartment1)
   Genes: TMZ1T_RS03935 or TMZ1T_RS03945

39. 3-hydroxyacyl-CoA dehydratase (3-hydroxybutanoyl-CoA) (ECOAH1), EC 4.2.1.150, 4.2.1.17, 4.2.1.55
   (S)-3-Hydroxybutanoyl-CoA ⇌ H2O + Crotonoyl-CoA  (unknownCompartment1)
   Genes: TMZ1T_RS07885

40. Acetyl-CoA:oxalate CoA-transferase (ACOXT)
   Acetyl-CoA + Oxalate ⇌ Acetate + Oxalyl-CoA  (unknownCompartment1)

41. Acyl-CoA dehydrogenase (butanoyl-CoA) (ACOAD1f), EC 1.3.3.6, 1.3.8.1, 1.3.8.7
   Butanoyl-CoA + Flavin adenine dinucleotide oxidized → Flavin adenine dinucleotide reduced + Crotonoyl-CoA  (unknownCompartment1)
   Genes: TMZ1T_RS03925